One subsystem of KBase model GCF_000341355.1, a genome-scale metabolic model of Bartonella australis AUST/NH1: 7 reactions and 5 genes.
The model file names no subsystems; reactions are grouped by the subsystem or pathway that their identifiers have in BiGG, VMH, KEGG or MetaCyc, so a group may be only a fragment of its pathway.

reaction | equation | compartment | EC | gene rule | PMID
pyridoxine 5'-phosphate synthase | 1-deoxy-D-xylulose5-phosphate + 3-Amino-2-oxopropyl phosphate => 2 H2O + Phosphate + H+ + Pyridoxine phosphate | cytosol | 2.6.99.2 | BANH1_RS04335 | -
Pyridoxine 5-phosphate:oxygen oxidoreductase (deaminating) | O2 + Pyridoxine phosphate => Pyridoxal phosphate + H2O2 | cytosol | 1.4.3.5 | BANH1_RS01870 | -
D-erythrose 4-phosphate:NAD+ oxidoreductase | H2O + NAD + D-Erythrose4-phosphate => NADH + 2 H+ + 4-Phosphoerythronate | cytosol | 1.2.1.72 | BANH1_RS06295 | -
Pyridoxamine-5'-phosphate:oxygen oxidoreductase (deaminating) | H2O + O2 + Pyridoxamine phosphate => NH3 + Pyridoxal phosphate + H2O2 | cytosol | 1.4.3.5 | BANH1_RS01870 | -
NAD-dependent threonine 4-phosphate dehydrogenase | NAD + 4-(Phosphonooxy)-threonine <=> NADH + H+ + 2-Amino-3-oxo-4-phosphonooxybutyrate | cytosol | 1.1.1.262 | BANH1_RS02470 | -
O-Phospho-4-hydroxy-L-threonine:2-oxoglutarate aminotransferase | 2-Oxoglutarate + 4-(Phosphonooxy)-threonine <=> L-Glutamate + 2-Oxo-3-hydroxy-4-phosphobutanoate | cytosol | 2.6.1.52 | BANH1_RS01065 | -
Pyridoxal 5-phosphate synthase | L-Glutamine + Glyceraldehyde3-phosphate + D-Ribulose5-phosphate => 3 H2O + Phosphate + Pyridoxal phosphate + L-Glutamate + H+ | cytosol | - | - | -

Genes: BANH1_RS04335, BANH1_RS06295, BANH1_RS01870, BANH1_RS02470, BANH1_RS01065

Subsystem: Vitamin B6 metabolism